A KEGG organism pathway
Organism: Saccharolobus caldissimus (Prokaryotes > Archaea > Thermoproteota > Saccharolobus)
Derived from the reference map by orthology, which does not show that the pathway is active here.
Only part of this genome's gene assignments is listed here. (part 3 of 5)

Reaction sequence 35 (genes listed for only part of it)
Step 1: Acetyl-CoA <=> Acetoacetyl-CoA. Reaction R00238 (SACC_13330, SACC_13340, SACC_14420, SACC_19140, SACC_22910, SACC_29410, SACC_04340, SACC_17800, SACC_23970), as in step 16 of reaction sequence 1.
Step 2: Acetoacetyl-CoA + Acetyl-CoA <=> (S)-3-Hydroxy-3-methylglutaryl-CoA. Reaction R01978 (SACC_04330), as in step 2 of reaction sequence 6.
Step 3: (S)-3-Hydroxy-3-methylglutaryl-CoA <=> (R)-Mevalonate. Reaction R02082 (SACC_04360), as in step 3 of reaction sequence 6.
Step 4: (R)-Mevalonate <=> (R)-5-Phosphomevalonate. Reaction R02245 (SACC_02920), as in step 4 of reaction sequence 6.
Step 5: (R)-5-Phosphomevalonate <=> trans-Anhydromevalonate 5-phosphate. Reaction R12894.
Step 6: trans-Anhydromevalonate 5-phosphate <=> Isopentenyl phosphate. trans-Anhydromevalonate 5-phosphate <=> Isopentenyl phosphate + CO2 (R12895, EC 4.1.1.126). Catalysed by flavin prenyltransferase: SACC_05930.
Step 7: From the product of step 3: (R)-Mevalonate <=> (R)-Mevalonate 3-phosphate. Reaction R10779.
Step 8: (R)-Mevalonate 3-phosphate <=> (R)-Mevalonate 3,5-bisphosphate. Reaction R10780.
Step 9: (R)-Mevalonate 3,5-bisphosphate <=> Isopentenyl phosphate. Reaction R10781.
Step 10: Isopentenyl phosphate <=> Isopentenyl diphosphate. ATP + Isopentenyl phosphate <=> ADP + Isopentenyl diphosphate (R10093, EC 2.7.4.26). Catalysed by isopentenyl phosphate kinase: SACC_32480.
Step 11: Isopentenyl diphosphate <=> Dimethylallyl diphosphate. Reaction R01123 (SACC_32470), as in step 7 of reaction sequence 6.

Reaction sequence 36 (genes listed for only part of it)
Step 1: L-Glutamyl-tRNA(Glu) <=> (S)-4-Amino-5-oxopentanoate. L-Glutamyl-tRNA(Glu) + NADPH + H+ <=> (S)-4-Amino-5-oxopentanoate + tRNA(Glu) + NADP+ (R04109, EC 1.2.1.70). Catalysed by glutamyl-tRNA reductase: SACC_00950.
Step 2: (S)-4-Amino-5-oxopentanoate <=> 5-Aminolevulinate. 5-Aminolevulinate <=> (S)-4-Amino-5-oxopentanoate (R02272, EC 5.4.3.8). Catalysed by glutamate-1-semialdehyde 2,1-aminomutase: SACC_00970, SACC_24230, hemL (SACC_24240), SACC_24400.
Step 3: 5-Aminolevulinate <=> Porphobilinogen. 2 5-Aminolevulinate <=> Porphobilinogen + 2 H2O (R00036, EC 4.2.1.24). Catalysed by porphobilinogen synthase: SACC_00960.
Step 4: Porphobilinogen <=> Hydroxymethylbilane. 4 Porphobilinogen + H2O <=> Hydroxymethylbilane + 4 Ammonia (R00084, EC 2.5.1.61). Catalysed by hydroxymethylbilane synthase: SACC_00980.
Step 5: Hydroxymethylbilane <=> Uroporphyrinogen III. Hydroxymethylbilane <=> Uroporphyrinogen III + H2O (R03165, EC 4.2.1.75). Catalysed by uroporphyrinogen-III synthase: SACC_00990.
Step 6: Uroporphyrinogen III <=> Precorrin 2. Reaction R03194 (SACC_16230, SACC_18610), as in step 1 of reaction sequence 29.
Step 7: Precorrin 2 <=> Sirohydrochlorin. Reaction R03947 (SACC_00940), as in step 2 of reaction sequence 29.
Step 8: Sirohydrochlorin <=> Siroheme. Reaction R02864.

Reaction sequence 37 (genes listed for only part of it)
Step 1: Phosphoenolpyruvate + D-Erythrose 4-phosphate <=> 2-Dehydro-3-deoxy-D-arabino-heptonate 7-phosphate. Phosphoenolpyruvate + D-Erythrose 4-phosphate + H2O <=> 2-Dehydro-3-deoxy-D-arabino-heptonate 7-phosphate + Orthophosphate (R01826, EC 2.5.1.54). Catalysed by 3-deoxy-7-phosphoheptulonate synthase: SACC_02150.
Step 2: 2-Dehydro-3-deoxy-D-arabino-heptonate 7-phosphate <=> 3-Dehydroquinate. 2-Dehydro-3-deoxy-D-arabino-heptonate 7-phosphate <=> 3-Dehydroquinate + Orthophosphate (R03083, EC 4.2.3.4). Catalysed by 3-dehydroquinate synthase: SACC_02160.
Step 3: 3-Dehydroquinate <=> 3-Dehydroshikimate. 3-Dehydroquinate <=> 3-Dehydroshikimate + H2O (R03084, EC 4.2.1.10). Catalysed by 3-dehydroquinate dehydratase I: SACC_02210.
Step 4: 3-Dehydroshikimate <=> Shikimate. Reaction R02413.
Step 5: Shikimate <=> Shikimate 3-phosphate. ATP + Shikimate <=> ADP + Shikimate 3-phosphate (R02412, EC 2.7.1.71). Catalysed by shikimate kinase: SACC_02190.
Step 6: Shikimate 3-phosphate <=> 5-O-(1-Carboxyvinyl)-3-phosphoshikimate. Phosphoenolpyruvate + Shikimate 3-phosphate <=> Orthophosphate + 5-O-(1-Carboxyvinyl)-3-phosphoshikimate (R03460, EC 2.5.1.19). Catalysed by 3-phosphoshikimate 1-carboxyvinyltransferase: SACC_02200.
Step 7: 5-O-(1-Carboxyvinyl)-3-phosphoshikimate <=> Chorismate. 5-O-(1-Carboxyvinyl)-3-phosphoshikimate <=> Chorismate + Orthophosphate (R01714, EC 4.2.3.5). Catalysed by chorismate synthase: SACC_02180.

Reaction sequence 38 (genes listed for only part of it)
Step 1: Cob(II)yrinate a,c diamide <=> Adenosyl cobyrinate a,c diamide. 2 ATP + 2 Cob(II)yrinate a,c diamide + [Reduced NADPH---hemoprotein reductase] <=> 2 Triphosphate + 2 Adenosyl cobyrinate a,c diamide + [Oxidized NADPH---hemoprotein reductase] (R12184, EC 2.5.1.17). Catalysed by cob(I)alamin adenosyltransferase: SACC_02870, SACC_03880.
Step 2: Adenosyl cobyrinate a,c diamide <=> Adenosyl cobyrinate hexaamide. Adenosyl cobyrinate a,c diamide + 4 L-Glutamine + 4 ATP + 4 H2O <=> Adenosyl cobyrinate hexaamide + 4 L-Glutamate + 4 Orthophosphate + 4 ADP (R05225, EC 6.3.5.10). Catalysed by adenosylcobyric acid synthase: SACC_31670.
Step 3: Adenosyl cobyrinate hexaamide <=> Adenosyl cobinamide. ATP + Adenosyl cobyrinate hexaamide + (R)-1-Aminopropan-2-ol <=> ADP + Orthophosphate + Adenosyl cobinamide (R07302, EC 6.3.1.10). Catalysed by adenosylcobinamide-phosphate synthase: SACC_31690.
Step 4: Adenosyl cobinamide <=> Adenosyl cobinamide phosphate. Reaction R05221 or R06558.
Alternative to steps 3-4: Adenosyl cobyrinate hexaamide <=> Adenosyl cobinamide phosphate. Adenosyl cobyrinate hexaamide + D-1-Aminopropan-2-ol O-phosphate + ATP <=> Adenosyl cobinamide phosphate + ADP + Orthophosphate (R06529, EC 6.3.1.10). Catalysed by adenosylcobinamide-phosphate synthase: SACC_31690.
Step 5: Adenosyl cobinamide phosphate <=> Adenosine-GDP-cobinamide. Adenosyl cobinamide phosphate + GTP <=> Adenosine-GDP-cobinamide + Diphosphate (R05222, EC 2.7.7.62). Catalysed by adenosylcobinamide-phosphate guanylyltransferase: SACC_32290.
Step 6: New starting compound: Dimethylbenzimidazole <=> N1-(5-Phospho-alpha-D-ribosyl)-5,6-dimethylbenzimidazole. Reaction R04148.
Step 7: N1-(5-Phospho-alpha-D-ribosyl)-5,6-dimethylbenzimidazole <=> alpha-Ribazole. Reaction R04594.
Step 8: Adenosine-GDP-cobinamide + alpha-Ribazole <=> Cobamide coenzyme. Cobamide coenzyme + GMP <=> Adenosine-GDP-cobinamide + alpha-Ribazole (R05223, EC 2.7.8.26). Catalysed by adenosylcobinamide-GDP ribazoletransferase: SACC_31680.

Reaction sequence 39 (genes listed for only part of it)
Step 1: 3-Methyl-2-oxobutanoic acid <=> 2-Dehydropantoate. 5,10-Methylenetetrahydrofolate + 3-Methyl-2-oxobutanoic acid + H2O <=> Tetrahydrofolate + 2-Dehydropantoate (R01226, EC 2.1.2.11). Catalysed by 3-methyl-2-oxobutanoate hydroxymethyltransferase: SACC_18960.
Step 2: 2-Dehydropantoate <=> (R)-Pantoate. Reaction R02472.
Step 3: (R)-Pantoate <=> (R)-4-Phosphopantoate. ATP + (R)-Pantoate <=> ADP + (R)-4-Phosphopantoate (R09378, EC 2.7.1.169). Catalysed by pantoate kinase: SACC_18980.
Step 4: (R)-4-Phosphopantoate <=> D-4'-Phosphopantothenate. ATP + (R)-4-Phosphopantoate + beta-Alanine <=> AMP + Diphosphate + D-4'-Phosphopantothenate (R09379, EC 6.3.2.36). Catalysed by 4-phosphopantoate---beta-alanine ligase: SACC_18970.
Step 5: D-4'-Phosphopantothenate <=> (R)-4'-Phosphopantothenoyl-L-cysteine. CTP + D-4'-Phosphopantothenate + L-Cysteine <=> CMP + Diphosphate + (R)-4'-Phosphopantothenoyl-L-cysteine (R04231, EC 6.3.2.5). Catalysed by phosphopantothenoylcysteine decarboxylase / phosphopantothenate---cysteine ligase: SACC_01240.
Step 6: (R)-4'-Phosphopantothenoyl-L-cysteine <=> Pantetheine 4'-phosphate. (R)-4'-Phosphopantothenoyl-L-cysteine <=> Pantetheine 4'-phosphate + CO2 (R03269, EC 4.1.1.36). Catalysed by phosphopantothenoylcysteine decarboxylase / phosphopantothenate---cysteine ligase: SACC_01240.
Step 7: Pantetheine 4'-phosphate <=> Dephospho-CoA. Reaction R03035.
Step 8: Dephospho-CoA <=> CoA. GTP + Dephospho-CoA <=> GDP + CoA (R12608, EC 2.7.1.237). Catalysed by GTP-dependent dephospho-CoA kinase: SACC_06120.

Reaction sequence 40 (genes listed for only part of it)
Step 1: Uroporphyrinogen III <=> Precorrin 2. Reaction R03194 (SACC_16230, SACC_18610), as in step 1 of reaction sequence 29.
Step 2: Precorrin 2 <=> Precorrin 3A. S-Adenosyl-L-methionine + Precorrin 2 <=> S-Adenosyl-L-homocysteine + Precorrin 3A + H+ (R03948, EC 2.1.1.130). Catalysed by precorrin-2/cobalt-factor-2 C20-methyltransferase: SACC_23640.
Step 3: Precorrin 3A <=> Precorrin 3B. Reaction R05217.
Step 4: Precorrin 3B <=> Precorrin 4. S-Adenosyl-L-methionine + Precorrin 3B <=> S-Adenosyl-L-homocysteine + Precorrin 4 (R05180, EC 2.1.1.131). Catalysed by precorrin-3B C17-methyltransferase / cobalt-factor III methyltransferase: SACC_23670.
Step 5: Precorrin 4 <=> Precorrin 5. S-Adenosyl-L-methionine + Precorrin 4 <=> S-Adenosyl-L-homocysteine + Precorrin 5 (R05181, EC 2.1.1.133). Catalysed by precorrin-4/cobalt-precorrin-4 C11-methyltransferase: SACC_23630.
Step 6: Precorrin 5 <=> Precorrin 6X. Reaction R05219.
Step 7: Precorrin 6X <=> Precorrin 6Y. Reaction R05150.
Step 8: Precorrin 6Y <=> Precorrin 8X. Reaction R05149.
Step 9: Precorrin 8X <=> Hydrogenobyrinate (R05177, EC 5.4.99.61). Catalysed by precorrin-8X/cobalt-precorrin-8 methylmutase: SACC_23680.
Step 10: Hydrogenobyrinate <=> Hydrogenobyrinate a,c diamide. Hydrogenobyrinate + 2 L-Glutamine + 2 ATP + 2 H2O <=> Hydrogenobyrinate a,c diamide + 2 Orthophosphate + 2 L-Glutamate + 2 ADP (R05224, EC 6.3.5.9). Catalysed by cobyrinic acid a,c-diamide synthase: SACC_06230.
Step 11: Hydrogenobyrinate a,c diamide <=> Cob(II)yrinate a,c diamide. Reaction R05227.

Reaction sequence 41 (genes listed for only part of it)
Step 1: GTP <=> Formamidopyrimidine nucleoside triphosphate. GTP + H2O <=> Formamidopyrimidine nucleoside triphosphate (R00428, EC 3.5.4.16). Catalysed by GTP cyclohydrolase IA: SACC_02750.
Step 2: Formamidopyrimidine nucleoside triphosphate <=> 2,5-Diaminopyrimidine nucleoside triphosphate. Formamidopyrimidine nucleoside triphosphate + H2O <=> 2,5-Diaminopyrimidine nucleoside triphosphate + Formate (R05046, EC 3.5.4.16). Catalysed by GTP cyclohydrolase IA: SACC_02750.
Step 3: 2,5-Diaminopyrimidine nucleoside triphosphate <=> 2,5-Diamino-6-(5'-triphosphoryl-3',4'-trihydroxy-2'-oxopentyl)-amino-4-oxopyrimidine (R05048, EC 3.5.4.16). Catalysed by GTP cyclohydrolase IA: SACC_02750.
Step 4: 2,5-Diamino-6-(5'-triphosphoryl-3',4'-trihydroxy-2'-oxopentyl)-amino-4-oxopyrimidine <=> 7,8-Dihydroneopterin 3'-triphosphate. 7,8-Dihydroneopterin 3'-triphosphate + H2O <=> 2,5-Diamino-6-(5'-triphosphoryl-3',4'-trihydroxy-2'-oxopentyl)-amino-4-oxopyrimidine (R04639, EC 3.5.4.16). Catalysed by GTP cyclohydrolase IA: SACC_02750.
Step 5: 7,8-Dihydroneopterin 3'-triphosphate <=> 6-Carboxy-5,6,7,8-tetrahydropterin. Reaction R09959.
Step 6: 6-Carboxy-5,6,7,8-tetrahydropterin <=> 7-Carboxy-7-carbaguanine. 6-Carboxy-5,6,7,8-tetrahydropterin <=> 7-Carboxy-7-carbaguanine + Ammonia (R10002, EC 4.3.99.3). Catalysed by 7-carboxy-7-deazaguanine synthase: SACC_03540.
Step 7: 7-Carboxy-7-carbaguanine <=> 7-Cyano-7-carbaguanine. 2 ATP + Ammonia + 7-Carboxy-7-carbaguanine <=> 2 AMP + 2 Diphosphate + 7-Cyano-7-carbaguanine (R09978, EC 6.3.4.20). Catalysed by 7-cyano-7-deazaguanine synthase: SACC_12230, SACC_32030.
Step 8: 7-Cyano-7-carbaguanine <=> 7-Aminomethyl-7-carbaguanine. Reaction R07605.

Reaction sequence 42 (genes listed for only part of it)
Step 1: Glycine <=> L-Serine. 5,10-Methylenetetrahydrofolate + Glycine + H2O <=> Tetrahydrofolate + L-Serine (R00945, EC 2.1.2.1). Catalysed by glycine hydroxymethyltransferase: SACC_04370.
Step 2: L-Serine <=> Hydroxypyruvate. Reaction R00588.
Step 3: Hydroxypyruvate <=> D-Glycerate. Reaction R01388.
Step 4: D-Glycerate <=> 2-Phospho-D-glycerate. D-Glycerate + ATP <=> 2-Phospho-D-glycerate + ADP (R08572, EC 2.7.1.165). Catalysed by glycerate 2-kinase: SACC_03160.
Step 5: 2-Phospho-D-glycerate <=> Phosphoenolpyruvate. Reaction R00658 (SACC_08030), as in step 2 of reaction sequence 3.
Step 6: Phosphoenolpyruvate <=> Oxaloacetate. Reaction R00345 (SACC_20200), as in step 3 of reaction sequence 28.
Step 7: Oxaloacetate <=> (S)-Malate. Reaction R00342 (SACC_22460), as in step 10 of reaction sequence 2.
Step 8: (S)-Malate <=> L-Malyl-CoA. Reaction R01256.
Step 9: L-Malyl-CoA <=> Glyoxylate. Reaction R00473.
Step 10: Glyoxylate <=> Glycine. Reaction R00588.

Reaction sequence 43
Step 1: L-Aspartate <=> Iminoaspartate. L-Aspartate + Oxygen <=> Iminoaspartate + Hydrogen peroxide (R00481, EC 1.4.3.16). Catalysed by L-aspartate oxidase: SACC_08820.
Step 2: Iminoaspartate <=> Quinolinate. Quinolinate + 2 H2O + Orthophosphate <=> Iminoaspartate + Glycerone phosphate (R04292, EC 2.5.1.72). Catalysed by quinolinate synthase: SACC_08830.
Step 3: Quinolinate <=> Nicotinate D-ribonucleotide. Nicotinate D-ribonucleotide + Diphosphate + CO2 <=> Quinolinate + 5-Phospho-alpha-D-ribose 1-diphosphate (R03348, EC 2.4.2.19). Catalysed by nicotinate-nucleotide pyrophosphorylase (carboxylating): SACC_08810.
Step 4: Nicotinate D-ribonucleotide <=> Deamino-NAD+. ATP + Nicotinate D-ribonucleotide <=> Diphosphate + Deamino-NAD+ (R03005, EC 2.7.7.1). Catalysed by nicotinamide-nucleotide adenylyltransferase: SACC_01660.
Step 5: Deamino-NAD+ <=> NAD+. ATP + Deamino-NAD+ + Ammonia <=> AMP + Diphosphate + NAD+ (R00189, EC 6.3.1.5). Catalysed by NAD+ synthase: SACC_21830.

Reaction sequence 44 (genes listed for only part of it)
Step 1: UDP <=> dUDP. Reaction R02018 (SACC_08170, nrdB_1, nrdB_2), as in step 7 of reaction sequence 4.
Step 2: dUDP <=> dUTP. Reaction R02331 (SACC_01420), as in step 8 of reaction sequence 4.
Step 3: dUTP <=> dUMP. Reaction R02100.
Step 4: dUMP <=> dTMP. 5,10-Methylenetetrahydrofolate + dUMP + NADPH + H+ <=> Tetrahydrofolate + dTMP + NADP+ (R06613, EC 2.1.1.148). Catalysed by thymidylate synthase (FAD): SACC_02330.
Step 5: dTMP <=> dTDP. ATP + dTMP <=> ADP + dTDP (R02094, EC 2.7.4.9). Catalysed by dTMP kinase: SACC_07120, SACC_12810, SACC_12890.
Step 6: dTDP <=> dTTP. ATP + dTDP <=> ADP + dTTP (R02093, EC 2.7.4.6). Catalysed by nucleoside-diphosphate kinase: SACC_01420.

Reaction sequence 45 (genes listed for only part of it)
Step 1: GTP <=> 2,5-Diamino-6-(5-phospho-D-ribosylamino)pyrimidin-4(3H)-one. Reaction R00425.
Step 2: 2,5-Diamino-6-(5-phospho-D-ribosylamino)pyrimidin-4(3H)-one => 2,5-Diamino-6-(5-phospho-D-ribitylamino)pyrimidin-4(3H)-one. 2,5-Diamino-6-(5-phospho-D-ribosylamino)pyrimidin-4(3H)-one + NADH + H+ <=> 2,5-Diamino-6-(5-phospho-D-ribitylamino)pyrimidin-4(3H)-one + NAD+ (R09375, EC 1.1.1.302). Catalysed by 2,5-diamino-6-(ribosylamino)-4(3H)-pyrimidinone 5'-phosphate reductase: SACC_12530. Alternatively: 2,5-Diamino-6-(5-phospho-D-ribosylamino)pyrimidin-4(3H)-one + NADPH + H+ <=> 2,5-Diamino-6-(5-phospho-D-ribitylamino)pyrimidin-4(3H)-one + NADP+ (R09376, EC 1.1.1.302). Catalysed by 2,5-diamino-6-(ribosylamino)-4(3H)-pyrimidinone 5'-phosphate reductase: SACC_12530.
Step 3: 2,5-Diamino-6-(5-phospho-D-ribitylamino)pyrimidin-4(3H)-one <=> 5-Amino-6-(5'-phospho-D-ribitylamino)uracil. Reaction R09377.
Step 4: 5-Amino-6-(5'-phospho-D-ribitylamino)uracil <=> 5-Amino-6-(1-D-ribitylamino)uracil. Reaction R07280.
Step 5: New starting compound: D-Ribulose 5-phosphate <=> L-3,4-Dihydroxybutan-2-one 4-phosphate. D-Ribulose 5-phosphate <=> L-3,4-Dihydroxybutan-2-one 4-phosphate + Formate (R07281, EC 4.1.99.12). Catalysed by 3,4-dihydroxy 2-butanone 4-phosphate synthase: SACC_06250.
Step 6: 5-Amino-6-(1-D-ribitylamino)uracil + L-3,4-Dihydroxybutan-2-one 4-phosphate <=> 6,7-Dimethyl-8-(D-ribityl)lumazine. 5-Amino-6-(1-D-ribitylamino)uracil + L-3,4-Dihydroxybutan-2-one 4-phosphate <=> 6,7-Dimethyl-8-(D-ribityl)lumazine + 2 H2O + Orthophosphate (R04457, EC 2.5.1.78). Catalysed by 6,7-dimethyl-8-ribityllumazine synthase: SACC_06270.
Step 7: 6,7-Dimethyl-8-(D-ribityl)lumazine <=> Riboflavin. 2 6,7-Dimethyl-8-(D-ribityl)lumazine <=> Riboflavin + 5-Amino-6-(1-D-ribitylamino)uracil (R00066, EC 2.5.1.9). Catalysed by riboflavin synthase: SACC_06260.
Step 8: Riboflavin <=> FMN. Reaction R00549.
Step 9: FMN <=> FAD. ATP + FMN <=> Diphosphate + FAD (R00161, EC 2.7.7.2). Catalysed by FAD synthetase: SACC_08380.

Reaction sequence 46 (genes listed for only part of it)
Step 1: D-Glucose 1-phosphate <=> ADP-glucose. Reaction R00948.
Step 2: ADP-glucose <=> Amylose. ADP-glucose + Amylose <=> ADP + Amylose (R02421, EC 2.4.1.21). Catalysed by starch synthase: SACC_08730.
Step 3: Amylose <=> Starch. Reaction R02110.
Step 4: Starch <=> Maltodextrin. Starch + n H2O <=> (n+1) Maltodextrin (R11261, EC 3.2.1.68). Catalysed by isoamylase: SACC_12490.
Step 5: Maltodextrin <=> 1-alpha-D-[(1->4)-alpha-D-Glucosyl](n-1)-alpha-D-glucopyranoside (R01824, EC 5.4.99.15). Catalysed by (1->4)-alpha-D-glucan 1-alpha-D-glucosylmutase: SACC_12500.
Step 6: 1-alpha-D-[(1->4)-alpha-D-Glucosyl](n-1)-alpha-D-glucopyranoside <=> alpha,alpha-Trehalose. 1-alpha-D-[(1->4)-alpha-D-Glucosyl](n-1)-alpha-D-glucopyranoside + H2O <=> alpha,alpha-Trehalose + Maltodextrin (R11256, EC 3.2.1.141). Catalysed by maltooligosyltrehalose trehalohydrolase: SACC_12470.

Reaction sequence 47 (genes listed for only part of it)
Step 1: GTP <=> (8S)-3',8-Cyclo-7,8-dihydroguanosine 5'-triphosphate. GTP + S-Adenosyl-L-methionine + Reduced acceptor <=> (8S)-3',8-Cyclo-7,8-dihydroguanosine 5'-triphosphate + 5'-Deoxyadenosine + L-Methionine + Acceptor (R09394, EC 4.1.99.22). Catalysed by GTP 3',8-cyclase: SACC_02730.
Step 2: (8S)-3',8-Cyclo-7,8-dihydroguanosine 5'-triphosphate <=> Precursor Z. (8S)-3',8-Cyclo-7,8-dihydroguanosine 5'-triphosphate + H2O <=> Precursor Z + Diphosphate (R11372, EC 4.6.1.17). Catalysed by cyclic pyranopterin monophosphate synthase: SACC_07240.
Step 3: Precursor Z <=> Molybdopterin. Precursor Z + 2 Thiocarboxy-[sulfur-carrier protein] <=> Molybdopterin + 2 Sulfur-carrier protein (R09395, EC 2.8.1.12). Catalysed by MoaE-MoaD fusion protein: SACC_19010.
Step 4: Molybdopterin <=> Adenylated molybdopterin. ATP + Molybdopterin <=> Diphosphate + Adenylated molybdopterin (R09726, EC 2.7.7.75). Catalysed by molybdopterin adenylyltransferase: SACC_32070.
Step 5: Adenylated molybdopterin <=> Molybdoenzyme molybdenum cofactor. Reaction R09735.

Reaction sequence 48
Step 1: Chorismate <=> Prephenate (R01715, EC 5.4.99.5). Catalysed by chorismate mutase / prephenate dehydrogenase: SACC_02140.
Step 2: Prephenate <=> Phenylpyruvate. Prephenate <=> Phenylpyruvate + H2O + CO2 (R01373, EC 4.2.1.51). Catalysed by prephenate dehydratase: SACC_01580.
Step 3: Phenylpyruvate <=> L-Phenylalanine. L-Phenylalanine + 2-Oxoglutarate <=> Phenylpyruvate + L-Glutamate (R00694, EC 2.6.1.1, 2.6.1.9). Catalysed by aspartate aminotransferase: SACC_07860; histidinol-phosphate aminotransferase: SACC_03850, SACC_05800.

Reaction sequence 49
Step 1: Chorismate <=> Prephenate. Reaction R01715 (SACC_02140), as in step 1 of reaction sequence 48.
Step 2: Prephenate <=> 3-(4-Hydroxyphenyl)pyruvate. Prephenate + NAD+ <=> 3-(4-Hydroxyphenyl)pyruvate + CO2 + NADH + H+ (R01728, EC 1.3.1.12). Catalysed by chorismate mutase / prephenate dehydrogenase: SACC_02140.
Step 3: 3-(4-Hydroxyphenyl)pyruvate <=> L-Tyrosine. L-Tyrosine + 2-Oxoglutarate <=> 3-(4-Hydroxyphenyl)pyruvate + L-Glutamate (R00734, EC 2.6.1.1, 2.6.1.9). Catalysed by aspartate aminotransferase: SACC_07860; histidinol-phosphate aminotransferase: SACC_03850, SACC_05800.

Reaction sequence 50 (genes listed for only part of it)
Step 1: L-Methionine <=> S-Adenosyl-L-methionine. Orthophosphate + Diphosphate + S-Adenosyl-L-methionine <=> ATP + L-Methionine + H2O (R00177, EC 2.5.1.6). Catalysed by S-adenosylmethionine synthetase: SACC_01150.
Step 2: S-Adenosyl-L-methionine <=> S-Adenosyl-L-homocysteine. S-Adenosyl-L-methionine + DNA cytosine <=> S-Adenosyl-L-homocysteine + 5-Methylcytosine in DNA (R04858, EC 2.1.1.37). Catalysed by DNA (cytosine-5)-methyltransferase 1: SACC_00160, SACC_02000.
Step 3: S-Adenosyl-L-homocysteine <=> L-Homocysteine. S-Adenosyl-L-homocysteine + H2O <=> Adenosine + L-Homocysteine (R00192, EC 3.13.2.1). Catalysed by adenosylhomocysteinase: SACC_07060.
Step 4: L-Serine + L-Homocysteine <=> L-Cystathionine. Reaction R01290.

Reaction sequence 51 (genes listed for only part of it)
Step 1: IMP <=> Xanthosine 5'-phosphate. Reaction R01130.
Step 2: Xanthosine 5'-phosphate <=> GMP. ATP + Xanthosine 5'-phosphate + Ammonia <=> AMP + Diphosphate + GMP (R01230, EC 6.3.5.2). Catalysed by GMP synthase (glutamine-hydrolysing): SACC_18460, SACC_31660. Alternatively: ATP + Xanthosine 5'-phosphate + L-Glutamine + H2O <=> AMP + Diphosphate + GMP + L-Glutamate (R01231, EC 6.3.5.2). Catalysed by GMP synthase (glutamine-hydrolysing): SACC_18460, SACC_31660.
Step 3: GMP <=> GDP. Reaction R00332.
Step 4: GDP <=> GTP. ATP + GDP <=> ADP + GTP (R00330, EC 2.7.4.6). Catalysed by nucleoside-diphosphate kinase: SACC_01420.

Reaction sequence 52 (genes listed for only part of it)
Step 1: L-Arginine <=> Agmatine. Reaction R00566.
Step 2: Agmatine <=> Putrescine. Agmatine + H2O <=> Putrescine + Urea (R01157, EC 3.5.3.11). Catalysed by agmatinase: SACC_05860, speB (SACC_24370).
Step 3: New starting compound: S-Adenosyl-L-methionine <=> S-Adenosylmethioninamine. S-Adenosyl-L-methionine + H+ <=> S-Adenosylmethioninamine + CO2 (R00178, EC 4.1.1.50). Catalysed by S-adenosylmethionine decarboxylase: SACC_03910, SACC_04320.
Step 4: S-Adenosylmethioninamine + Putrescine <=> Spermidine. S-Adenosylmethioninamine + Putrescine <=> 5'-Methylthioadenosine + Spermidine (R01920, EC 2.5.1.16). Catalysed by spermidine synthase: SACC_07400.

Reaction sequence 53 (genes listed for only part of it)
Step 1: D-Fructose 6-phosphate + D-Glyceraldehyde 3-phosphate <=> D-Erythrose 4-phosphate + D-Xylulose 5-phosphate (R01067, EC 2.2.1.1). Catalysed by transketolase: SACC_02120, SACC_02130.
Step 2: D-Erythrose 4-phosphate + D-Fructose 6-phosphate <=> Sedoheptulose 7-phosphate + D-Glyceraldehyde 3-phosphate. Reaction R08575.
Step 3: Sedoheptulose 7-phosphate + D-Glyceraldehyde 3-phosphate <=> D-Ribose 5-phosphate + D-Xylulose 5-phosphate (R01641, EC 2.2.1.1). Catalysed by transketolase: SACC_02120, SACC_02130.
Step 4: D-Xylulose 5-phosphate <=> D-Ribulose 5-phosphate. Reaction R01529.
Step 5: D-Ribulose 5-phosphate <=> D-Ribose 5-phosphate. Reaction R01056 (SACC_08660), as in step 3 of reaction sequence 23.

Reaction sequence 54 (genes listed for only part of it)
Step 1: Pyruvate <=> (R)-2-Methylmalate. Reaction R07399.
Step 2: (R)-2-Methylmalate <=> 2-Methylmaleate. (R)-2-Methylmalate <=> 2-Methylmaleate + H2O (R03896, EC 4.2.1.35). Catalysed by 3-isopropylmalate/(R)-2-methylmalate dehydratase large subunit: SACC_14240, SACC_18240; 3-isopropylmalate/(R)-2-methylmalate dehydratase small subunit: SACC_14230, SACC_18250.
Step 3: 2-Methylmaleate <=> D-erythro-3-Methylmalate. 2-Methylmaleate + H2O <=> D-erythro-3-Methylmalate (R03898, EC 4.2.1.35). Catalysed by 3-isopropylmalate/(R)-2-methylmalate dehydratase large subunit: SACC_14240, SACC_18240; 3-isopropylmalate/(R)-2-methylmalate dehydratase small subunit: SACC_14230, SACC_18250.
Step 4: D-erythro-3-Methylmalate <=> 2-Oxobutanoate. 2-Oxobutanoate + CO2 + NADH + H+ <=> D-erythro-3-Methylmalate + NAD+ (R00994, EC 1.1.1.85). Catalysed by 3-isopropylmalate dehydrogenase: SACC_06780.

Reaction sequence 55 (genes listed for only part of it)
Step 1: 5-(2-Hydroxyethyl)-4-methylthiazole <=> 4-Methyl-5-(2-phosphooxyethyl)thiazole. Reaction R04448.
Step 2: New starting compound: 4-Amino-5-hydroxymethyl-2-methylpyrimidine <=> 4-Amino-2-methyl-5-(phosphooxymethyl)pyrimidine. ATP + 4-Amino-5-hydroxymethyl-2-methylpyrimidine <=> ADP + 4-Amino-2-methyl-5-(phosphooxymethyl)pyrimidine (R03471, EC 2.7.1.49). Catalysed by hydroxymethylpyrimidine kinase / phosphomethylpyrimidine kinase / thiamine-phosphate diphosphorylase: SACC_19020.
Step 3: 4-Amino-2-methyl-5-(phosphooxymethyl)pyrimidine <=> 4-Amino-5-hydroxymethyl-2-methylpyrimidine diphosphate. Reaction R04509 (SACC_19020), as in step 4 of reaction sequence 15.
Step 4: 4-Amino-5-hydroxymethyl-2-methylpyrimidine diphosphate + 4-Methyl-5-(2-phosphooxyethyl)thiazole <=> Thiamin monophosphate. 4-Amino-5-hydroxymethyl-2-methylpyrimidine diphosphate + 4-Methyl-5-(2-phosphooxyethyl)thiazole <=> Diphosphate + Thiamin monophosphate (R03223, EC 2.5.1.3). Catalysed by hydroxymethylpyrimidine kinase / phosphomethylpyrimidine kinase / thiamine-phosphate diphosphorylase: SACC_19020; thiamine-phosphate diphosphorylase: SACC_32260.

Reaction sequence 56 (genes listed for only part of it)
Step 1: D-Galactose <=> alpha-D-Galactose (R10619, EC 5.1.3.3). Catalysed by aldose 1-epimerase: SACC_10850.
Step 2: alpha-D-Galactose <=> alpha-D-Galactose 1-phosphate. Reaction R01092.
Step 3: alpha-D-Galactose 1-phosphate + UDP-glucose <=> UDP-alpha-D-galactose + D-Glucose 1-phosphate. Reaction R00955.
Step 4: UDP-alpha-D-galactose <=> UDP-glucose. UDP-glucose <=> UDP-alpha-D-galactose (R00291, EC 5.1.3.2). Catalysed by UDP-glucose 4-epimerase: SACC_00780.

Reaction sequence 57 (genes listed for only part of it)
Step 1: Siroheme <=> 12,18-Didecarboxysiroheme. Reaction R12000.
Step 2: 12,18-Didecarboxysiroheme <=> Fe-coproporphyrin III (R12001). Catalysed by Fe-coproporphyrin III synthase: SACC_25020.
Step 3: Fe-coproporphyrin III <=> Heme. Fe-coproporphyrin III + 2 S-Adenosyl-L-methionine <=> Heme + 2 CO2 + 2 5'-Deoxyadenosine + 2 L-Methionine (R12002, EC 1.3.98.6). Catalysed by AdoMet-dependent heme synthase: SACC_25010.

Reaction sequence 58
Step 1: Starch <=> D-Glucose 1-phosphate. Starch + Orthophosphate <=> Amylose + D-Glucose 1-phosphate (R02111, EC 2.4.1.1). Catalysed by glycogen phosphorylase: SACC_15030.
Step 2: D-Glucose 1-phosphate <=> D-Glucose 6-phosphate (R08639, EC 5.4.2.2). Catalysed by phosphomannomutase / phosphoglucomutase: SACC_01230.

Reaction sequence 59 (genes listed for only part of it)
Step 1: Octanoyl-[acp] <=> [Lipoyl-carrier protein E2]-N6-octanoyl-L-lysine. Reaction R12427.
Step 2: [Lipoyl-carrier protein E2]-N6-octanoyl-L-lysine <=> Enzyme N6-(dihydrolipoyl)lysine. [Lipoyl-carrier protein E2]-N6-octanoyl-L-lysine + [Fe-S] cluster scaffold protein carrying a [4Fe-4S]2+ cluster + 2 S-Adenosyl-L-methionine + 2 Reduced [2Fe-2S] ferredoxin + 8 H+ <=> Enzyme N6-(dihydrolipoyl)lysine + [Fe-S] cluster scaffold protein + 2 Hydrogen sulfide + 4 Fe2+ + 2 L-Methionine + 2 5'-Deoxyadenosine + 2 Oxidized [2Fe-2S] ferredoxin (R12423, EC 2.8.1.8). Catalysed by lipoyl synthase: lipA (SACC_21170).
Step 3: From the substrate of step 1: Octanoyl-[acp] <=> [Glycine cleavage system H]-N6-octanoyl-L-lysine. Reaction R12428.
Step 4: [Glycine cleavage system H]-N6-octanoyl-L-lysine <=> Dihydrolipoylprotein. [Glycine cleavage system H]-N6-octanoyl-L-lysine + [Fe-S] cluster scaffold protein carrying a [4Fe-4S]2+ cluster + 2 S-Adenosyl-L-methionine + 2 Reduced [2Fe-2S] ferredoxin + 8 H+ <=> Dihydrolipoylprotein + [Fe-S] cluster scaffold protein + 2 Hydrogen sulfide + 4 Fe2+ + 2 L-Methionine + 2 5'-Deoxyadenosine + 2 Oxidized [2Fe-2S] ferredoxin (R12424, EC 2.8.1.8). Catalysed by lipoyl synthase: lipA.

Further reactions
Acetoacetyl-[acp] <=> (3R)-3-Hydroxybutanoyl-[acyl-carrier protein]. (3R)-3-Hydroxybutanoyl-[acyl-carrier protein] + NADP+ <=> Acetoacetyl-[acp] + NADPH + H+ (R04533, EC 1.1.1.100). Catalysed by 3-oxoacyl-[acyl-carrier protein] reductase: SACC_08610, fabG_1 (SACC_17770), fabG_2 (SACC_19880), SACC_20020, SACC_27830.
3-Oxohexanoyl-[acp] <=> (3R)-3-Hydroxyhexanoyl-[acyl-carrier protein]. (3R)-3-Hydroxyhexanoyl-[acyl-carrier protein] + NADP+ <=> 3-Oxohexanoyl-[acp] + NADPH + H+ (R04953, EC 1.1.1.100). Catalysed by 3-oxoacyl-[acyl-carrier protein] reductase: SACC_08610, fabG_1, fabG_2, SACC_20020, SACC_27830.
3-Oxooctanoyl-[acp] <=> (3R)-3-Hydroxyoctanoyl-[acyl-carrier protein]. (3R)-3-Hydroxyoctanoyl-[acyl-carrier protein] + NADP+ <=> 3-Oxooctanoyl-[acp] + NADPH + H+ (R04536, EC 1.1.1.100). Catalysed by 3-oxoacyl-[acyl-carrier protein] reductase: SACC_08610, fabG_1, fabG_2, SACC_20020, SACC_27830.
3-Oxodecanoyl-[acp] <=> (3R)-3-Hydroxydecanoyl-[acyl-carrier protein]. (3R)-3-Hydroxydecanoyl-[acyl-carrier protein] + NADP+ <=> 3-Oxodecanoyl-[acp] + NADPH (R04534, EC 1.1.1.100). Catalysed by 3-oxoacyl-[acyl-carrier protein] reductase: SACC_08610, fabG_1, fabG_2, SACC_20020, SACC_27830.
3-Oxododecanoyl-[acp] <=> (3R)-3-Hydroxydodecanoyl-[acyl-carrier protein]. (3R)-3-Hydroxydodecanoyl-[acyl-carrier protein] + NADP+ <=> 3-Oxododecanoyl-[acp] + NADPH + H+ (R04964, EC 1.1.1.100). Catalysed by 3-oxoacyl-[acyl-carrier protein] reductase: SACC_08610, fabG_1, fabG_2, SACC_20020, SACC_27830.

The pathway described above: Metabolic pathways - Saccharolobus caldissimus
KEGG pathway scas01100
